Benzoate degradation - Xanthomonas citri pv. citri UI7
KEGG pathway xcu00362
Organism: Xanthomonas citri pv. citri UI7 (Prokaryotes > Bacteria > other Gammaproteobacteria > Xanthomonas)
Derived from the reference map by orthology, which does not show that the pathway is active here.
Class: Metabolism > Xenobiotics biodegradation and metabolism

Reactions:
  2-Oxo-2,3-dihydrofuran-5-acetate => 3-Oxoadipate. 2-Oxo-2,3-dihydrofuran-5-acetate + H2O <=> 3-Oxoadipate (R02991, EC 3.1.1.24). Catalysed by 3-oxoadipate enol-lactonase: J159_00489.
  2-Hydroxy-2,4-pentadienoate => 4-Hydroxy-2-oxopentanoate. 2-Hydroxy-2,4-pentadienoate + H2O <=> 4-Hydroxy-2-oxopentanoate (R02601, EC 4.2.1.80). Catalysed by 2-keto-4-pentenoate hydratase: J159_00276.
  3-Oxoadipyl-CoA => Succinyl-CoA + Acetyl-CoA. Succinyl-CoA + Acetyl-CoA <=> CoA + 3-Oxoadipyl-CoA (R00829, EC 2.3.1.16, 2.3.1.174). Catalysed by acetyl-CoA acyltransferase: J159_02159; 3-oxoadipyl-CoA thiolase: J159_00485.
  3,4-Dihydroxybenzoate => 3-Carboxy-cis,cis-muconate. 3,4-Dihydroxybenzoate + Oxygen <=> 3-Carboxy-cis,cis-muconate (R01631, EC 1.13.11.3). Catalysed by protocatechuate 3,4-dioxygenase, alpha subunit: J159_00487; protocatechuate 3,4-dioxygenase, beta subunit: J159_00486.
  3-Carboxy-cis,cis-muconate => 2-Carboxy-2,5-dihydro-5-oxofuran-2-acetate. 2-Carboxy-2,5-dihydro-5-oxofuran-2-acetate <=> 3-Carboxy-cis,cis-muconate (R03307, EC 5.5.1.2). Catalysed by 3-carboxy-cis,cis-muconate cycloisomerase: J159_00488.
  2-Carboxy-2,5-dihydro-5-oxofuran-2-acetate <=> 2-Oxo-2,3-dihydrofuran-5-acetate. 2-Carboxy-2,5-dihydro-5-oxofuran-2-acetate <=> 2-Oxo-2,3-dihydrofuran-5-acetate + CO2 (R03470, EC 4.1.1.44). Catalysed by 4-carboxymuconolactone decarboxylase: J159_00490.
  Parapyruvate => Pyruvate. Parapyruvate <=> 2 Pyruvate (R00008, EC 4.1.3.17). Catalysed by 4-hydroxy-4-methyl-2-oxoglutarate aldolase: J159_04282.
  4-Hydroxybenzoate <=> 3,4-Dihydroxybenzoate. 4-Hydroxybenzoate + Oxygen + NADPH + H+ <=> 3,4-Dihydroxybenzoate + NADP+ + H2O (R01298, EC 1.14.13.2). Catalysed by p-hydroxybenzoate 3-monooxygenase: J159_00474.
  3-Hydroxypimeloyl-CoA => 3-Oxopimeloyl-CoA. 3-Hydroxypimeloyl-CoA + NAD+ <=> 3-Oxopimeloyl-CoA + NADH + H+ (R05305, EC 1.1.1.35). Catalysed by 3-hydroxyacyl-CoA dehydrogenase / enoyl-CoA hydratase / 3-hydroxybutyryl-CoA epimerase: J159_01458; 3-hydroxyacyl-CoA dehydrogenase: J159_02160.
  3-Oxopimeloyl-CoA => Glutaryl-CoA. 3-Oxopimeloyl-CoA + CoA <=> Glutaryl-CoA + Acetyl-CoA (R05586, EC 2.3.1.16). Catalysed by acetyl-CoA acyltransferase: J159_02159.
  Glutaryl-CoA => Crotonoyl-CoA. Glutaryl-CoA + Electron-transferring flavoprotein <=> Crotonoyl-CoA + Reduced electron-transferring flavoprotein + CO2 (R02488, EC 1.3.8.6). Catalysed by glutaryl-CoA dehydrogenase: J159_01615.
  Crotonoyl-CoA => (S)-3-Hydroxybutanoyl-CoA. (S)-3-Hydroxybutanoyl-CoA <=> Crotonoyl-CoA + H2O (R03026, EC 4.2.1.17). Catalysed by 3-hydroxyacyl-CoA dehydrogenase / enoyl-CoA hydratase / 3-hydroxybutyryl-CoA epimerase: J159_01458.
  Acetoacetyl-CoA => Acetyl-CoA. 2 Acetyl-CoA <=> CoA + Acetoacetyl-CoA (R00238, EC 2.3.1.16, 2.3.1.9). Catalysed by acetyl-CoA C-acetyltransferase: J159_00328, J159_01489; acetyl-CoA acyltransferase: J159_02159.
  (1E)-4-Oxobut-1-ene-1,2,4-tricarboxylate => 4-Carboxy-4-hydroxy-2-oxoadipate. 4-Carboxy-4-hydroxy-2-oxoadipate <=> (1E)-4-Oxobut-1-ene-1,2,4-tricarboxylate + H2O (R04478, EC 4.2.1.83). Catalysed by 4-oxalmesaconate hydratase: J159_04284.
  4-Carboxy-4-hydroxy-2-oxoadipate <=> Oxaloacetate + Pyruvate (R00350, EC 4.1.3.17). Catalysed by 4-hydroxy-4-methyl-2-oxoglutarate aldolase: J159_04282.
  (1E)-4-Oxobut-1-ene-1,2,4-tricarboxylate <=> (1E,3E)-4-Hydroxybuta-1,3-diene-1,2,4-tricarboxylate (R07839, EC 5.3.2.8). Catalysed by 4-oxalomesaconate tautomerase: J159_04283.
